One subsystem of Lactobacillus reuteri JCM 1112 (Tjmoutinho/Lactobacillus), a genome-scale metabolic model of Limosilactobacillus reuteri subsp. reuteri JCM 1112 = DSM 20016: 3 reactions and 2 genes.
The model file names no subsystems; reactions are grouped by the subsystem or pathway that their identifiers have in BiGG, VMH, KEGG or MetaCyc, so a group may be only a fragment of its pathway.

reaction | equation | compartment | EC | gene rule | PMID
1D-myo-Inositol 1-phosphate phosphohydrolase | H2O + Inositol 1-phosphate → Phosphate + L-Inositol | cytosol | 3.1.3.25 | 557433_._4_._peg_._656 | -
1D-myo-Inositol 4-phosphate phosphohydrolase | H2O + Inositol 4-phosphate → Phosphate + L-Inositol | cytosol | 3.1.3.25 | 557433_._4_._peg_._656 | -
3D-(3,5/4)-Trihydroxycyclohexane-1,2-dione acylhydrolase (decyclizing) | H2O + DKDI → H+ + 5-Deoxy glucuronic acid | cytosol | 3.7.1.-, 3.7.1.22 | 557433_._4_._peg_._1772 | -

Subsystem: Inositol phosphate metabolism